One subsystem of Lactobacillus sp. FMNP02 (Tjmoutinho/Lactobacillus), a genome-scale metabolic model of Lactobacillus sp. FMNP02: 10 reactions and 17 genes.
The model file names no subsystems; reactions are grouped by the subsystem or pathway that their identifiers have in BiGG, VMH, KEGG or MetaCyc, so a group may be only a fragment of its pathway.

reaction | equation | compartment | EC | gene rule | PMID
acetyl-CoA:L-serine O-acetyltransferase | Acetyl-CoA + L-Serine -> CoA + O-Acetyl-L-serine | cytosol | 2.3.1.30 | 1590063_._3_._peg_._2865 or 1590063_._3_._peg_._2895 | -
O3-acetyl-L-serine:hydrogen-sulfide 2-amino-2-carboxyethyltransferase | H2S + O-Acetyl-L-serine -> Acetate + L-Cysteine | cytosol | 2.5.1.47, 2.5.1.65 | 1590063_._3_._peg_._1852 | -
L-Cysteine hydrogen-sulfide-lyase (deaminating; pyruvate-forming) | H2O + L-Cysteine -> NH3 + Pyruvate + H+ + H2S | cytosol | 4.1.99.1, 4.4.1.1, 4.4.1.28 | (1590063_._3_._peg_._1801 or 1590063_._3_._peg_._2866 or 1590063_._3_._peg_._2896) or 1590063_._3_._peg_._86 | -
Methylthioadenosine methylthioribohydrolase | H2O + 5-Methylthioadenosine <-> Adenine + 5-Methylthio-D-ribose | cytosol | 3.2.2.16, 3.2.2.9 | 1590063_._3_._peg_._482 and 1590063_._3_._peg_._482 | -
S-Adenosyl-L-homocysteine homocysteinylribohydrolase | H2O + S-Adenosyl-homocysteine <-> Adenine + S-Ribosylhomocysteine | cytosol | 3.2.2.9 | 1590063_._3_._peg_._482 and 1590063_._3_._peg_._482 | -
5-Methyltetrahydropteroyltri-L-glutamate:L-homocysteine S-methyltransferase | Homocysteine + 5-Methyltetrahydropteroyltri-L-glutamate <-> L-Methionine + Tetrahydropteroyltri-L-glutamate | cytosol | 2.1.1.14 | 1590063_._3_._peg_._1782 | -
ATP:L-methionine S-adenosyltransferase | H2O + ATP + L-Methionine -> Phosphate + PPi + S-Adenosyl-L-methionine + H+ | cytosol | 2.5.1.6 | 1590063_._3_._peg_._73 | -
2-keto-4-methylthiobutyrate transamination | L-Glutamate + 4-methylthio 2-oxobutyrate <-> 2-Oxoglutarate + L-Methionine | cytosol | 2.6.1.5, 2.6.1.57 | 1590063_._3_._peg_._2239 or 1590063_._3_._peg_._2240 | -
3-Mercaptolactate:NAD+ oxidoreductase | NAD + 3-Mercaptolactate <-> NADH + H+ + Mercaptopyruvate | cytosol | 1.1.1.27 | 1590063_._3_._peg_._1770 or 1590063_._3_._peg_._2601 or 1590063_._3_._peg_._2658 or 1590063_._3_._peg_._503 | -
Succinyl-CoA:L-homoserine O-succinyltransferase | Succinyl-CoA + L-Homoserine -> CoA + O-Succinyl-L-homoserine | cytosol | 2.3.1.46 | 1590063_._3_._peg_._1853 | -

Subsystem: Cysteine and methionine metabolism